Ubiquinone and other terpenoid-quinone biosynthesis in [Clostridium] sp. CAG:245 & CIM:MAG 941 (metagenomic species pangenome msp_0546)
Subsystem of Gut microbiome atlas model msp_0546, a genome-scale metabolic model of [Clostridium] sp. CAG:245 & CIM:MAG 941 (metagenomic species pangenome msp_0546). It holds 4 reactions.
The model file names no subsystems; reactions are grouped by the subsystem or pathway that their identifiers have in BiGG, VMH, KEGG or MetaCyc, so a group may be only a fragment of its pathway.

1. L-Tyrosine:2-oxoglutarate aminotransferase (rxn00527), EC 2.6.1.1, 2.6.1.1, 2.6.1.9, 2.6.1.5, 2.6.1.57, 2.6.1.9
   2-Oxoglutarate + L-Tyrosine <=> L-Glutamate + p-hydroxyphenylpyruvate  (cytosol)

2. O-Succinylbenzoate:CoA ligase (AMP-forming) (rxn02831), EC 6.2.1.26
   ATP + CoA + H+ + Succinylbenzoate => PPi + AMP + Succinylbenzoyl-CoA  (cytosol)

3. rxn04673, EC 2.5.1.-
   1-4-Dihydroxy-2-naphthoate + Phytyl diphosphate => CO2 + PPi + H+ + Demethylphylloquinone  (cytosol)

4. 2-succinyl-5-enolpyruvyl-6-hydroxy-3-cyclohexene-1-carboxylate (rxn11702), EC 2.2.1.9
   2-Oxoglutarate + H+ + Isochorismate => CO2 + 2-Succinyl-5-enolpyruvyl-6-hydroxy-3-cyclohexene-1-carboxylate  (cytosol)